Linoleate metabolism in Homo sapiens
Subsystem of ecModel (SysBioChalmers/EnzymeConstrained_humanModels), a genome-scale metabolic model of Homo sapiens. It holds 35 reactions and 55 genes.
The model file names no subsystems; reactions are grouped by the subsystem or pathway that their identifiers have in BiGG, VMH, KEGG or MetaCyc, so a group may be only a fragment of its pathway.

reaction | equation | compartment | EC | gene rule | PMID
arm_HMR_2440: (arm) | linoleate + O2 => pmet_HMR_2440 | cytosol | - | ALOX15 or ALOX15B | -
arm_HMR_2455: (arm) | H+ + linoleate + NADPH + O2 => pmet_HMR_2455 | cytosol | - | CYP2D6 or CYP3A5 or CYP2C18 or CYP2E1 or CYP2J2 or CYP19A1 or CYP1B1 or CYP2C9 or CYP2C8 or CYP1A1 or CYP1A2 or CYP4B1 or CYP2U1 or CYP3A4 or CYP3A7 or CYP2S1 or CYP4F11 or CYP4Z1 or CYP4F12 or CYP4X1 or CYP4F8 or CYP2B6 or CYP2F1 or CYP2A13 or CYP2A7 or CYP2A6 | -
arm_HMR_2456: (arm) | H+ + linoleate + NADPH + O2 => pmet_HMR_2456 | endoplasmic reticulum | - | CYP2D6 or CYP3A5 or CYP2C18 or CYP2E1 or CYP2J2 or CYP19A1 or CYP1B1 or CYP2C9 or CYP2C8 or CYP1A1 or CYP1A2 or CYP4B1 or CYP2U1 or CYP3A4 or CYP3A7 or CYP2S1 or CYP4F11 or CYP4Z1 or CYP4F12 or CYP4X1 or CYP4F8 or CYP2B6 or CYP2F1 or CYP2A13 or CYP2A7 or CYP2A6 | -
arm_HMR_2457: (arm) | H+ + linoleate + NADPH + O2 => pmet_HMR_2457 | cytosol | - | CYP2D6 or CYP3A5 or CYP2C18 or CYP2E1 or CYP2J2 or CYP19A1 or CYP1B1 or CYP2C9 or CYP2C8 or CYP1A1 or CYP1A2 or CYP4B1 or CYP2U1 or CYP3A4 or CYP3A7 or CYP2S1 or CYP4F11 or CYP4Z1 or CYP4F12 or CYP4X1 or CYP4F8 or CYP2B6 or CYP2F1 or CYP2A13 or CYP2A7 or CYP2A6 | -
arm_HMR_2458: (arm) | H+ + linoleate + NADPH + O2 => pmet_HMR_2458 | endoplasmic reticulum | - | CYP2D6 or CYP3A5 or CYP2C18 or CYP2E1 or CYP2J2 or CYP19A1 or CYP1B1 or CYP2C9 or CYP2C8 or CYP1A1 or CYP1A2 or CYP4B1 or CYP2U1 or CYP3A4 or CYP3A7 or CYP2S1 or CYP4F11 or CYP4Z1 or CYP4F12 or CYP4X1 or CYP4F8 or CYP2B6 or CYP2F1 or CYP2A13 or CYP2A7 or CYP2A6 | -
arm_HMR_2459: (arm) | 9(10)-EpOME + H2O => pmet_HMR_2459 | cytosol | - | EPHX2 or EPHX1 | -
arm_HMR_2460: (arm) | 9(10)-EpOME + H2O => pmet_HMR_2460 | endoplasmic reticulum | - | EPHX2 or EPHX1 | -
arm_HMR_2461: (arm) | 9,10-hydroxyoctadec-12(Z)-enoate + UDP-glucuronate => pmet_HMR_2461 | cytosol | - | UGT2A3 or UGT2B28 or UGT3A1 or UGT3A2 or UGT2B7 or UGT2B15 or UGT2B17 or UGT2B11 | -
arm_HMR_2463: (arm) | 10-hydroxy-octadec-(12Z)-enoate-9-beta-D-glucuronide + UDP => pmet_HMR_2463 | cytosol | - | UGT2A3 or UGT2B28 or UGT3A1 or UGT3A2 or UGT2B7 or UGT2B15 or UGT2B17 or UGT2B11 | -
arm_HMR_2464: (arm) | 9,10-hydroxyoctadec-12(Z)-enoate + UDP-glucuronate => pmet_HMR_2464 | endoplasmic reticulum | - | UGT2A3 or UGT2B28 or UGT3A1 or UGT3A2 or UGT2B7 or UGT2B15 or UGT2B17 or UGT2B11 | -
arm_HMR_2465: (arm) | 12(13)-EpOME + H2O => pmet_HMR_2465 | cytosol | - | EPHX2 or EPHX1 | -
arm_HMR_2466: (arm) | 12(13)-EpOME + H2O => pmet_HMR_2466 | endoplasmic reticulum | - | EPHX2 or EPHX1 | -
arm_HMR_2467: (arm) | 12,13-hydroxyoctadec-9(z)-enoate + UDP-glucuronate => pmet_HMR_2467 | cytosol | - | UGT2A3 or UGT2B28 or UGT3A1 or UGT3A2 or UGT2B7 or UGT2B15 or UGT2B17 or UGT2B11 | -
arm_HMR_2468: (arm) | 12,13-hydroxyoctadec-9(z)-enoate + UDP-glucuronate => pmet_HMR_2468 | endoplasmic reticulum | - | UGT2A3 or UGT2B28 or UGT3A1 or UGT3A2 or UGT2B7 or UGT2B15 or UGT2B17 or UGT2B11 | -
arm_HMR_2469: (arm) | 12,13-hydroxyoctadec-9(z)-enoate + UDP-glucuronate => pmet_HMR_2469 | cytosol | - | UGT2A3 or UGT2B28 or UGT3A1 or UGT3A2 or UGT2B7 or UGT2B15 or UGT2B17 or UGT2B11 | -
arm_HMR_2470: (arm) | 12,13-hydroxyoctadec-9(z)-enoate + UDP-glucuronate => pmet_HMR_2470 | endoplasmic reticulum | - | UGT2A3 or UGT2B28 or UGT3A1 or UGT3A2 or UGT2B7 or UGT2B15 or UGT2B17 or UGT2B11 | -
arm_HMR_2459_REV: (reversible) (arm) | 9,10-hydroxyoctadec-12(Z)-enoate => pmet_HMR_2459_REV | cytosol | - | EPHX2 or EPHX1 | -
arm_HMR_2460_REV: (reversible) (arm) | 9,10-hydroxyoctadec-12(Z)-enoate => pmet_HMR_2460_REV | endoplasmic reticulum | - | EPHX2 or EPHX1 | -
arm_HMR_2461_REV: (reversible) (arm) | 9-hydroxy-10-O-D-glucuronoside-(12Z)-octadecenoate + UDP => pmet_HMR_2461_REV | cytosol | - | UGT2A3 or UGT2B28 or UGT3A1 or UGT3A2 or UGT2B7 or UGT2B15 or UGT2B17 or UGT2B11 | -
arm_HMR_2463_REV: (reversible) (arm) | 9,10-hydroxyoctadec-12(Z)-enoate + UDP-glucuronate => pmet_HMR_2463_REV | cytosol | - | UGT2A3 or UGT2B28 or UGT3A1 or UGT3A2 or UGT2B7 or UGT2B15 or UGT2B17 or UGT2B11 | -
arm_HMR_2465_REV: (reversible) (arm) | 12,13-hydroxyoctadec-9(z)-enoate => pmet_HMR_2465_REV | cytosol | - | EPHX2 or EPHX1 | -
arm_HMR_2466_REV: (reversible) (arm) | 12,13-hydroxyoctadec-9(z)-enoate => pmet_HMR_2466_REV | endoplasmic reticulum | - | EPHX2 or EPHX1 | -
arm_HMR_2467_REV: (reversible) (arm) | 12-hydroxy-13-O-D-glucuronoside-octadec-(9Z)-enoate + UDP => pmet_HMR_2467_REV | cytosol | - | UGT2A3 or UGT2B28 or UGT3A1 or UGT3A2 or UGT2B7 or UGT2B15 or UGT2B17 or UGT2B11 | -
arm_HMR_2469_REV: (reversible) (arm) | 12-O-D-glucuronoside-13-hydroxyoctadec-(9Z)-enoate + UDP => pmet_HMR_2469_REV | cytosol | - | UGT2A3 or UGT2B28 or UGT3A1 or UGT3A2 or UGT2B7 or UGT2B15 or UGT2B17 or UGT2B11 | -
HMR_2442 | 13(S)-HPODE + H2O => 4-hydroperoxy-2-nonenal + nonanoic acid | cytosol | - | GPX7 or PRDX6 or GPX8 or GPX4 or GPX2 or GPX6 or GPX3 or GPX5 or GPX1 | -
HMR_2453 | 4-hydroperoxy-2-nonenal => 4-oxo-2-nonenal + H2O | cytosol | - | - | -
HMR_2451_REV: (reversible) | 4-oxo-2-nonenal + azelaic acid + 2 H+ => 1-hydroperoxy-8-carboxyoctyl-3,4-epoxynon-(2E)-enyl-ether | cytosol | - | - | -
HMR_2451 | 1-hydroperoxy-8-carboxyoctyl-3,4-epoxynon-(2E)-enyl-ether => 4-oxo-2-nonenal + azelaic acid + 2 H+ | cytosol | - | - | -
HMR_2453_REV: (reversible) | 4-oxo-2-nonenal + H2O => 4-hydroperoxy-2-nonenal | cytosol | - | - | -
HMR_2442_REV: (reversible) | 4-hydroperoxy-2-nonenal + nonanoic acid => 13(S)-HPODE + H2O | cytosol | - | ACSL4 or ACSBG1 or ACSL3 or ACSBG2 or SLC27A2 or ACSL1 or ACSL6 or ACSL5 | -
arm_HMR_2441: (arm) | 13(S)-HPODE + H+ + NADPH => pmet_HMR_2441 | cytosol | - | GPX7 or PRDX6 or GPX8 or GPX4 or GPX2 or GPX6 or GPX3 or GPX5 or GPX1 | -
HMR_2452_REV: (reversible) | 3,4-epoxynonanal + azelaic acid => 1-hydroperoxy-8-carboxyoctyl-3,4-epoxynon-(2E)-enyl-ether | cytosol | - | - | -
HMR_2452 | 1-hydroperoxy-8-carboxyoctyl-3,4-epoxynon-(2E)-enyl-ether => 3,4-epoxynonanal + azelaic acid | cytosol | - | - | -
HMR_2454 | 3,4-epoxynonanal => 4-hydroxy-2-nonenal | cytosol | - | - | -
HMR_2454_REV: (reversible) | 4-hydroxy-2-nonenal => 3,4-epoxynonanal | cytosol | - | - | -